A KEGG organism pathway
Organism: Staphylococcus aureus subsp. aureus T0131 (MRSA) (Prokaryotes > Bacteria > Bacilli > Staphylococcus)
The steps and any description are KEGG's general ones. This genome's genes are matched to them by orthology.

Reaction sequence 1 (genes listed for only part of it)
(1) L-Aspartate => 4-Phospho-L-aspartate. ATP + L-Aspartate <=> ADP + 4-Phospho-L-aspartate (R00480, EC 2.7.2.4). Catalysed by aspartate kinase: SAT0131_01396, SAT0131_01467.
(2) 4-Phospho-L-aspartate => L-Aspartate 4-semialdehyde. L-Aspartate 4-semialdehyde + Orthophosphate + NADP+ <=> 4-Phospho-L-aspartate + NADPH + H+ (R02291, EC 1.2.1.11). Catalysed by aspartate-semialdehyde dehydrogenase: SAT0131_01468.
(3) L-Aspartate 4-semialdehyde => (2S,4S)-4-Hydroxy-2,3,4,5-tetrahydrodipicolinate. L-Aspartate 4-semialdehyde + Pyruvate <=> (2S,4S)-4-Hydroxy-2,3,4,5-tetrahydrodipicolinate + H2O (R10147, EC 4.3.3.7). Catalysed by 4-hydroxy-tetrahydrodipicolinate synthase: SAT0131_01469.
(4) (2S,4S)-4-Hydroxy-2,3,4,5-tetrahydrodipicolinate => 2,3,4,5-Tetrahydrodipicolinate. 2,3,4,5-Tetrahydrodipicolinate + NAD+ + H2O <=> (2S,4S)-4-Hydroxy-2,3,4,5-tetrahydrodipicolinate + NADH + H+ (R04198, EC 1.17.1.8). Catalysed by 4-hydroxy-tetrahydrodipicolinate reductase: SAT0131_01470. Alternatively: 2,3,4,5-Tetrahydrodipicolinate + NADP+ + H2O <=> (2S,4S)-4-Hydroxy-2,3,4,5-tetrahydrodipicolinate + NADPH + H+ (R04199, EC 1.17.1.8). Catalysed by 4-hydroxy-tetrahydrodipicolinate reductase: SAT0131_01470.
(5) 2,3,4,5-Tetrahydrodipicolinate => N-Acetyl-L-2-amino-6-oxopimelate. 2,3,4,5-Tetrahydrodipicolinate + Acetyl-CoA + H2O <=> N-Acetyl-L-2-amino-6-oxopimelate + CoA (R04364, EC 2.3.1.89). Catalysed by tetrahydrodipicolinate N-acetyltransferase: SAT0131_01472.
(6) N-Acetyl-L-2-amino-6-oxopimelate => N6-Acetyl-LL-2,6-diaminoheptanedioate. N6-Acetyl-LL-2,6-diaminoheptanedioate + 2-Oxoglutarate <=> N-Acetyl-L-2-amino-6-oxopimelate + L-Glutamate (R04467, EC 2.6.1.-). Catalysed by aminotransferase: SAT0131_01084.
(7) N6-Acetyl-LL-2,6-diaminoheptanedioate <=> LL-2,6-Diaminoheptanedioate. Reaction R02733. No gene is listed for this step.
(8) LL-2,6-Diaminoheptanedioate <=> meso-2,6-Diaminoheptanedioate. Reaction R02735. No gene is listed for this step.
(9) meso-2,6-Diaminoheptanedioate => L-Lysine. meso-2,6-Diaminoheptanedioate <=> L-Lysine + CO2 (R00451, EC 4.1.1.20). Catalysed by diaminopimelate decarboxylase: SAT0131_01475.

Further reactions
  N-Succinyl-LL-2,6-diaminoheptanedioate => LL-2,6-Diaminoheptanedioate. N-Succinyl-LL-2,6-diaminoheptanedioate + H2O <=> Succinate + LL-2,6-Diaminoheptanedioate (R02734, EC 3.5.1.18). Catalysed by succinyl-diaminopimelate desuccinylase: SAT0131_01860, SAT0131_02143.
  UDP-N-acetylmuramoyl-L-alanyl-gamma-D-glutamyl-meso-2,6-diaminopimelate => UDP-N-acetylmuramoyl-L-alanyl-D-glutamyl-6-carboxy-L-lysyl-D-alanyl-D-alanine. ATP + UDP-N-acetylmuramoyl-L-alanyl-gamma-D-glutamyl-meso-2,6-diaminopimelate + D-Alanyl-D-alanine <=> ADP + Orthophosphate + UDP-N-acetylmuramoyl-L-alanyl-D-glutamyl-6-carboxy-L-lysyl-D-alanyl-D-alanine (R04617, EC 6.3.2.10). Catalysed by UDP-N-acetylmuramoyl-tripeptide--D-alanyl-D-alanine ligase: SAT0131_02240.
  L-Homoserine <=> L-Aspartate 4-semialdehyde. L-Homoserine + NAD+ <=> L-Aspartate 4-semialdehyde + NADH + H+ (R01773, EC 1.1.1.3). Catalysed by homoserine dehydrogenase: SAT0131_01398.
  L-Homoserine <=> L-Aspartate 4-semialdehyde. L-Homoserine + NADP+ <=> L-Aspartate 4-semialdehyde + NADPH + H+ (R01775, EC 1.1.1.3). Catalysed by homoserine dehydrogenase: SAT0131_01398.

Name of this pathway: Lysine biosynthesis - Staphylococcus aureus subsp. aureus T0131 (MRSA)
KEGG pathway sut00300
Class: Metabolism > Amino acid metabolism
